Purine conversions in an organism or community that the file does not name
Subsystem of AAA027M14Balanced (celawson87/reverseEcology), a genome-scale metabolic model of an organism or community that the file does not name. It holds 4 reactions and 5 genes.

- PPi + GMP -> Guanine + PRPP in the cytoplasm. GMP:pyrophosphate phosphoribosyltransferase (EC 2.4.2.7, 2.4.2.8, 2.4.2.22), encoded by kb|g.236162.CDS.91.
- PPi + IMP -> PRPP + HYXN in the cytoplasm. IMP:pyrophosphate phosphoribosyltransferase (EC 2.4.2.8), encoded by kb|g.236162.CDS.91.
- NAD + H2O + IMP <-> H+ + NADH + XMP in the cytoplasm. IMP:NAD+ oxidoreductase (EC 1.1.1.205), encoded by kb|g.236162.CDS.757 or kb|g.236162.CDS.153 or kb|g.236162.CDS.152 or kb|g.236162.CDS.16.
- PPi + XMP -> XAN + PRPP in the cytoplasm. XMP:pyrophosphate phosphoribosyltransferase (EC 2.4.2.22, 2.4.2.8), encoded by kb|g.236162.CDS.91.